MegaModel for ASV00082;seqs=402005;samples=650 from 1 members (ModelSEED/MicrobiomeNotebooks): genome-scale metabolic model of an organism or community that the file does not name
File ASV00082;seqs=402005;samples=650.xml in the GitHub repository ModelSEED/MicrobiomeNotebooks.

The model has 1139 reactions, 1006 metabolites and 741 genes. Metabolites by compartment: cytosol 885, extracellular space 121.
The model file names no subsystems; reactions are grouped by the subsystem or pathway that their identifiers have in BiGG, VMH, KEGG or MetaCyc, so a group may be only a fragment of its pathway.

Subsystems (reactions, genes):
- Glycerophospholipid metabolism: 168, 19
- Exchange/demand reaction: 133, 120
- Cofactor and Prosthetic Group Biosynthesis: 78, 73
- Transport, extracellular: 68, 59
- Transport: 62, 92
- Alternate Carbon Metabolism: 60, 64
- Fatty acid synthesis: 60, 5
- Nucleotide Salvage Pathway: 55, 30
- Cell Envelope Biosynthesis: 34, 27
- Cell wall biosynthesis: 26, 9
- Glycolysis / Gluconeogenesis: 22, 30
- Arginine and proline metabolism: 22, 24
- Purine and Pyrimidine Biosynthesis: 19, 27
- Valine, leucine, and isoleucine metabolism: 17, 16
- Tyrosine, Tryptophan, and Phenylalanine Metabolism: 17, 23
- Peptide metabolism: 15, 6
- Pentose phosphate pathway: 14, 17
- Folate Metabolism: 13, 15
- Pyruvate metabolism: 12, 20
- Pyrimidine synthesis: 12, 2
- Histidine metabolism: 11, 12
- Starch and sucrose metabolism: 10, 8
- Oxidative Phosphorylation: 9, 7
- Threonine and Lysine Metabolism: 8, 10
- Fructose and mannose metabolism: 8, 7
- Alanine and Aspartate Metabolism: 7, 9
- Citric Acid Cycle: 7, 7
- Vitamin B12 metabolism: 6, 9
- Methionine and cysteine metabolism: 6, 11
- Reactions with no subsystem: 6, 9
- Terpenoid backbone biosynthesis: 6, 4
- Methionine Metabolism: 5, 7
- Galactose metabolism: 5, 7
- Pentose and glucuronate interconversions: 4, 3
- Glycine and Serine Metabolism: 4, 4
- Cysteine Metabolism: 4, 9
- Glycine, serine, alanine, and threonine metabolism: 4, 8
- Porphyrin and chlorophyll metabolism: 4, 4
- Glyoxylate and dicarboxylate metabolism: 4, 2
- Glutamate metabolism: 4, 7
- Peptidoglycan Metabolism: 4, 3
- NAD Metabolism: 4, 3
- Purine catabolism: 3, 4
- Aminosugar metabolism: 3, 3
- Amino Acid Metabolism: 3, 5
- Membrane Lipid Metabolism: 3, 3
- Nucleotide Metabolism: 3, 3
- Plant polysaccharide degradation: 3, 5
- Nucleotide interconversion: 3, 10
- COA SYNTHESIS: 3, 5
- TETRAHYDROBIOPTERIN METABOLISM: 3, 1
- Lysine metabolism: 2, 1
- Inositol phosphate metabolism: 2, 2
- Energy Production and Conversion: 2, 5
- beta-Alanine metabolism: 2, 1
- Thiamine metabolism: 2, 2
- Purine metabolism: 2, 2
- Sulfur metabolism: 2, 5
- Phenylalanine, tyrosine and tryptophan biosynthesis: 2, 3
- Methane metabolism: 2, 4
- Vitamins and Cofactor Biosynthesis: 2, 2
- Pyrimidine metabolism: 2, 3
- Riboflavin metabolism: 2, 2
- Inositol Metabolism: 2, 2
- Teichoic acid biosynthesis: 2, 2
- Purine synthesis: 2, 2
- Lipopolysaccharide biosynthesis: 2, 4
- Methylglyoxal Metabolism: 2, 2
- Central Metabolism: 2, 2
- Anaplerotic Reactions: 2, 3
- Valine, leucine and isoleucine degradation: 2, 0
- Citrate cycle (TCA cycle): 2, 1
- Murein Recycling: 1, 0
- Pyruvate Met: 1, 1
- Ubiquinone and other terpenoid-quinone biosynthesis: 1, 0
- Urea cycle/amino group metabolism: 1, 1
- Respiration: 1, 5
- Biotin metabolism: 1, 4
- Coenzymes and prosthetic groups: 1, 0
- Folate biosynthesis: 1, 1
- Cholesterol metabolism: 1, 1
- N-Glycan biosynthesis: 1, 1
- Glutathione metabolism: 1, 0
- Peptidoglycan biosynthesis: 1, 1
- Alternate Carbon and Nitrogen source, Dipeptide Metabolism: 1, 6
- Nitrogen metabolism: 1, 0
- Amino acids and related molecules: 1, 1
- Phenylalanine metabolism: 1, 1
- 1 2 Propanediol Catabolism: 1, 1
- Nucleotides and nucleic acids: 1, 1
- Nicotinate and nicotinamide metabolism: 1, 1
- Vitamin B2 metabolism: 1, 1
- Cofactor biosynthesis: Vitamin B12: 1, 1
- CoA Biosynthesis: 1, 1
- ATP-driven transport: 1, 0
- Raffinose Metabolism: 1, 1
- Nucleotides: 1, 2
- PEP-dependent transporter: 1, 2
- Selenoamino acid metabolism: 1, 1
- Alanine, aspartate and glutamate metabolism: 1, 1
- Cell wall: 1, 1
- Cofactor and Prosthetic Group Metabolism: 1, 3
- Tryptophan metabolism: 1, 2
- Aminosugars metabolism: 1, 1
- Pyrimidine catabolism: 1, 1